One subsystem of AGORA2 Acinetobacter calcoaceticus TG19585, a genome-scale metabolic model of Acinetobacter calcoaceticus TG19585, version 2.01: 10 reactions and 15 genes.

1. N-acetylglutamate synthase, EC 2.3.1.1
   Acetyl-CoA + L-glutamate => N-acetyl-L-glutamate(2-) + Coenzyme A + proton  (cytosol)
   Genes: 1221293.3.2657_1.peg or 1221293.3.2854_1.peg or 1221293.3.48_19_1.peg or 1221293.3.48_19_1.peg
   MetaNetX MNXR30582

2. Acetylornithine deacetylase, reversible, EC 3.5.1.14, 3.5.1.16
   N(2)-acetyl-L-ornithine + Water <=> Acetate + Ornithine  (cytosol)
   Genes: 1221293.3.1525_10.peg or 1221293.3.1678_14.peg or 1221293.3.1941_10.peg or 1221293.3.967_8.peg
   MetaNetX MNXR30607

3. Glycine Amidinotransferase, Cytosolic, EC 2.1.4.1
   L-arginine + Glycine <=> guanidinoacetic acid + Ornithine  (cytosol)
   Genes: B789_RS0104425 or WP_013197424.1
   MetaNetX MNXR100312

4. ornithine carbamoyltransferase, EC 2.1.3.3
   Carbamoyl phosphate + Ornithine <=> L-citrulline + proton + hydrogenphosphate  (cytosol)
   Genes: 1221293.3.924_21.peg
   MetaNetX MNXR51003

5. L Citrulline N5 carbamoyldihydrolase
   L-citrulline + Water + 2 proton => Carbon dioxide + Ammonium + Ornithine  (cytosol)
   Genes: B789_RS0104540

6. Ornithine Decarboxylase, EC 4.1.1.17
   proton + Ornithine => Carbon dioxide + Putrescine  (cytosol)
   Genes: B789_RS0101680 or WP_017387838.1
   Rhea 22967; KEGG R00670; MetaNetX MNXR102209

7. Spermidine Synthase, EC 2.5.1.16
   S-Adenosylmethioninamine + Putrescine => 5-Methylthioadenosine + proton + Spermidine  (cytosol)
   KEGG R01920; MetaNetX MNXR95860

8. N-acetyl-g-glutamyl-phosphate reductase, EC 1.2.1.38
   2-acetamido-5-oxopentanoate + Nicotinamide adenine dinucleotide phosphate + hydrogenphosphate <=> N-acetyl-L-gamma-glutamyl phosphate(3-) + proton + Nicotinamide adenine dinucleotide phosphate - reduced  (cytosol)
   Genes: 1221293.3.1728_5.peg
   MetaNetX MNXR571

9. L-Glutamate 5-Semialdehyde Dehydratase (Spontaneous)
   L-Glutamate 5-semialdehyde => 1-Pyrroline-5-carboxylate + Water + proton  (cytosol)
   Rhea 28237; KEGG R03314; MetaNetX MNXR99897

10. L-Glutamine:Pyruvate Aminotransferase, EC 2.6.1.15
   L-glutamine + Pyruvate => 2-oxoglutaramate + L-alanine  (cytosol)
   Genes: WP_017388636.1
   KEGG R00576; MetaNetX MNXR105309

Subsystem: Urea cycle